One subsystem of EMBL GEMs Streptococcus uberis 0140J, a genome-scale metabolic model of Streptococcus uberis 0140J: 7 reactions and 8 genes.
The model file names no subsystems; reactions are grouped by the subsystem or pathway that their identifiers have in BiGG, VMH, KEGG or MetaCyc, so a group may be only a fragment of its pathway.

reaction | equation | compartment | EC | gene rule | PMID
Alanine racemase | L-Alanine <-> D-Alanine | cytosol | 5.1.1.1 | WP_015911843.1 | -
D-Amino acid dehydrogenase | D-Alanine + FAD + H2O -> FADH2 + Ammonium + Pyruvate | cytosol | 1.4.99.1 | WP_012658609.1 | -
L-alanine transaminase | 2-Oxoglutarate + L-Alanine <-> L-Glutamate + Pyruvate | cytosol | 2.6.1.2 | WP_012658205.1 or WP_015911837.1 | -
Aspartate transaminase | 2-Oxoglutarate + L-Aspartate <-> L-Glutamate + Oxaloacetate | cytosol | 2.6.1.1 | WP_012658149.1 or WP_012658205.1 or WP_015911837.1 | -
L-asparaginase | L-Asparagine + H2O -> L-Aspartate + Ammonium | cytosol | 3.5.1.38 | WP_015911840.1 | -
Asparagine synthase (glutamine-hydrolysing) | L-Aspartate + ATP + L-Glutamine + H2O -> AMP + L-Asparagine + L-Glutamate + H+ + Diphosphate | cytosol | 6.3.5.4 | WP_012657597.1 | -
Asparagine synthetase | L-Aspartate + ATP + Ammonium -> AMP + L-Asparagine + H+ + Diphosphate | cytosol | 6.3.1.1 | WP_015911648.1 | -

Subsystem: Alanine and Aspartate Metabolism